One subsystem of eco_Lim_v7 (matthewmoore1/Limonene-Project), a genome-scale metabolic model of Escherichia coli str. K-12 substr. MG1655: 12 reactions and 15 genes.
The model file names no subsystems; reactions are grouped by the subsystem or pathway that their identifiers have in BiGG, VMH, KEGG or MetaCyc, so a group may be only a fragment of its pathway.

1. glucose 6-phosphate dehydrogenase, EC 1.1.1.363, 1.1.1.49
   D-Glucose 6-phosphate + NADP+ <=> 6-phospho-D-glucono-1,5-lactone + H+ + NADPH  (cytoplasm)
   Genes: zwf

2. 6-phosphogluconolactonase, EC 3.1.1.31
   6-phospho-D-glucono-1,5-lactone + H2O => 6-Phospho-D-gluconate + H+  (cytoplasm)
   Genes: pgl

3. 6-phosphogluconate dehydratase, EC 4.2.1.12
   6-Phospho-D-gluconate => 2-Dehydro-3-deoxy-D-gluconate 6-phosphate + H2O  (cytoplasm)
   Genes: edd

4. 2-dehydro-3-deoxy-phosphogluconate aldolase, EC 4.1.2.14, 4.1.2.55
   2-Dehydro-3-deoxy-D-gluconate 6-phosphate => Glyceraldehyde 3-phosphate + Pyruvate  (cytoplasm)
   Genes: eda

5. transaldolase, EC 2.2.1.2
   Glyceraldehyde 3-phosphate + Sedoheptulose 7-phosphate <=> D-Erythrose 4-phosphate + D-Fructose 6-phosphate  (cytoplasm)
   Genes: talA or talB

6. Sedoheptulose 1,7-bisphosphate D-glyceraldehyde-3-phosphate-lyase, EC 4.1.2, 4.1.2.13
   Sedoheptulose 1,7-bisphosphate <=> Dihydroxyacetone phosphate + D-Erythrose 4-phosphate  (cytoplasm)
   Genes: fbaA

7. transketolase, EC 2.2.1.1
   D-Erythrose 4-phosphate + D-Xylulose 5-phosphate <=> D-Fructose 6-phosphate + Glyceraldehyde 3-phosphate  (cytoplasm)
   Genes: tktA or tktB

8. transketolase, EC 2.2.1.1
   alpha-D-Ribose 5-phosphate + D-Xylulose 5-phosphate <=> Glyceraldehyde 3-phosphate + Sedoheptulose 7-phosphate  (cytoplasm)
   Genes: tktA or tktB

9. phosphofructokinase (s7p), EC 2.7.1, 2.7.1.11
   ATP + Sedoheptulose 7-phosphate => ADP + H+ + Sedoheptulose 1,7-bisphosphate  (cytoplasm)
   Genes: pfkA

10. phosphogluconate dehydrogenase, EC 1.1.1.351, 1.1.1.44
   6-Phospho-D-gluconate + NADP+ => CO2 + NADPH + D-Ribulose 5-phosphate  (cytoplasm)
   Genes: gnd

11. ribulose 5-phosphate 3-epimerase, EC 5.1.3.1
   D-Ribulose 5-phosphate <=> D-Xylulose 5-phosphate  (cytoplasm)
   Genes: sgcE or rpe

12. ribose-5-phosphate isomerase, EC 5.3.1.6
   alpha-D-Ribose 5-phosphate <=> D-Ribulose 5-phosphate  (cytoplasm)
   Genes: rpiA or rpiB

Genes: eda, edd, fbaA, zwf, gnd, pfkA, pgl, sgcE, rpe, rpiA, rpiB, talA, talB, tktA, tktB

Subsystem: Pentose phosphate pathway